One subsystem of AGORA2 Streptococcus agalactiae GB00561, a genome-scale metabolic model of Streptococcus agalactiae GB00561, version 2.01: 7 reactions and 1 gene.

1. Ferrochelatase, Cytosol
   Fe2+ + Protoporphyrin -> 2 H+ + Protoheme  (cytosol)
   MetaNetX MNXR70157

2. glutamate-1-semialdehyde aminotransferase, EC 5.4.3.8
   L-Glutamate 1-semialdehyde <-> 5-Amino-4-oxopentanoate  (cytosol)
   MetaNetX MNXR2422

3. Porphobilinogen Synthase, EC 4.2.1.24
   2 5-Amino-4-oxopentanoate -> 2 H2O + H+ + Porphobilinogen  (cytosol)
   Rhea 24067; KEGG R00036; MetaNetX MNXR103095

4. Hydroxymethylbilane Synthase, EC 2.5.1.61, 4.3.1.8
   H2O + 4 Porphobilinogen -> Hydroxymethylbilane + 4 Ammonium  (cytosol)
   Rhea 13188; KEGG R00084; MetaNetX MNXR100658

5. Uroporphyrinogen-Iii Synthase, EC 4.2.1.75
   Hydroxymethylbilane -> H2O + Uroporphyrinogen III  (cytosol)
   KEGG R03165; MetaNetX MNXR105139

6. Uroporphyrinogen Decarboxylase (Uroporphyrinogen Iii), EC 4.1.1.37
   4 H+ + Uroporphyrinogen III -> 4 CO2 + Coproporphyrinogen III  (cytosol)
   KEGG R03197; MetaNetX MNXR105140

7. Coproporphyrinogen Oxidase (O2 Required), EC 1.3.3.3
   Coproporphyrinogen III + 2 H+ + O2 -> 2 CO2 + 2 H2O + Protoporphyrinogen IX  (cytosol)
   Genes: SAG0330_RS120150
   Rhea 18260; KEGG R03220; MetaNetX MNXR96880

Subsystem: Heme synthesis